887712.6 (emmamglass/PATHGENN), a genome-scale metabolic model of Chlamydia trachomatis L2c: subsystems with one or two reactions
The model file names no subsystems; reactions are grouped by the subsystem or pathway that their identifiers have in BiGG, VMH, KEGG or MetaCyc, so a group may be only a fragment of its pathway.
The model names genes by KEGG entries, such as btei:WS51_00535. These are probably homologs, not this organism's own genes.

Toluene degradation
- O2 + Toluol + NADPH + H+ => o-Cresol + H2O + NADP in the cytosol. Toluene,NADPH:oxogen oxidoreductase (2-hydroxylating) (EC 1.14.13.7), encoded by btei:WS51_00535.
- NADPH + O2 + H+ + o-Cresol => 3-Methylcatechol + H2O + NADP in the cytosol. o-Cresol,NADPH:oxogen oxidoreductase (2-hydroxylating) (EC 1.14.13.7), encoded by btei:WS51_00535.

Aminoacyl-tRNA biosynthesis
- Glu-tRNA(Gln) + H2O + ATP + L-Glutamine <=> Gln-tRNA(Gln) + ADP + Phosphate + L-Glutamate + H+ in the cytosol. Glu-Trna(Gln):L-Glutamine Amido-Ligase(Adp-Forming) (EC 6.3.5.7), encoded by ctr:CT_002 or ctrd:SOTOND1_00004 or ctrd:SOTOND1_00005.
- Asn-tRNA(Asn) + ADP + Phosphate + L-Glutamate + 2 H+ <=> Asp-tRNA(Asn) + H2O + ATP + L-Glutamine in the cytosol. Asp-tRNA(Asn):L-glutamine amido-ligase (ADP-forming) (EC 6.3.5.6), encoded by ctr:CT_002 or ctrd:SOTOND1_00004 or ctrd:SOTOND1_00005.

Glyoxylate and dicarboxylate metabolism
- Glycine + Tetrahydrofolate + NAD <=> 5-10-Methylenetetrahydrofolate + NADH + CO2 + NH3 in the cytosol. Aminomethyltransferase (EC 1.4.4.2, 1.8.1.4, 2.1.2.10), encoded by cto:CTL2C_83 or ctrp:L11322_00585.
- 3-Oxalomalate <=> Oxaloacetate + Glyoxalate in the cytosol. 3-Oxalomalate Glyoxylate-Lyase (Oxaloacetate-Forming) (EC 4.1.3.13), no gene assigned.

cyanate degradation
- H+ + H2CO3 <=> H2O + CO2 in the cytosol. Carbonic acid hydro-lyase (EC 4.2.1.1), encoded by alg:AQULUS_11450.

pyruvate fermentation to acetate and lactate I
- CoA + NAD + Pyruvate <=> NADH + CO2 + Acetyl-CoA in the cytosol. Pyruvate Dehydrogenase (EC 1.2.1.-, 1.2.1.M10, 1.2.4.1), encoded by ctrp:L11322_00251 or ctrp:L11322_00585 or ctrp:L11322_00253 or ctrp:L11322_00252.

Styrene degradation
- Acrylamide + H2O => Acrylate + NH3 in the cytosol. Acrylamidase (EC 3.5.1.4), encoded by lagg:B0E33_10030.

Tryptophan metabolism
- Indole-3-acetamide + H2O => Indoleacetate + NH3 in the cytosol. Indole Acetamide Hydrolase (EC 3.5.1.4), encoded by lagg:B0E33_10030 or pbk:Back11_42930.
- 2-Oxoadipate + NAD + CoA <=> Glutaryl-CoA + NADH + CO2 in the cytosol. 2-Oxoadipate Dehydrogenase Complex (EC 1.2.4.2, 1.8.1.4, 2.3.1.61), encoded by ctrp:L11322_00056.

Carbon fixation in photosynthetic organisms
- D-fructose-6-phosphate + Glyceraldehyde3-phosphate <=> D-Xylulose5-phosphate + D-Erythrose4-phosphate in the cytosol. Transketolase, Putative (EC 2.2.1.1), encoded by ctrd:SOTOND1_00804.
- Glycerone-phosphate + D-Erythrose4-phosphate <=> Sedoheptulose 1,7-bisphosphate in the cytosol. Sedoheptulose 1,7-Bisphosphate D-Glyceraldehyde-3-Phosphate-Lyase (EC 4.1.2.-, 4.1.2.13), encoded by ctrp:L11322_00219.

superpathway of cytosolic glycolysis (plants), pyruvate dehydrogenase and TCA cycle
- 2-Oxoglutarate + NAD + CoA <=> Succinyl-CoA + NADH + CO2 in the cytosol. 2-Oxoglutarate dehydrogenase complex (EC 1.2.1.M9, 1.2.4.2, 1.8.1.4), encoded by ctr:CT_055 or ctrp:L11322_00585 or ctrp:L11322_00056 or ctrd:SOTOND1_00422.

glycerol degradation V
- Phosphoenolpyruvate + Glycerone => Pyruvate + Glycerone-phosphate in the cytosol. Phosphoenolpyruvate:glycerone phosphotransferase (EC 2.7.1.121), encoded by aori:SD37_07780.

Glycerolipid metabolism
- Glyceride + H2O <=> Carboxylic acid + H+ + Glycerol in the cytosol. Monoacylglycerol Acylhydrolase (EC 3.1.1.23, 3.1.1.79), encoded by mvi:X808_12810.
- ATP + Glycerol <=> ADP + H+ + Glycerol-3-phosphate in the cytosol. ATP:glycerol 3-phosphotransferase (EC 2.7.1.30), no gene assigned.

Biosynthesis of unsaturated fatty acids
- 3-Oxostearoyl-CoA + NADPH + H+ <=> 3-Hydroxystearoyl-CoA + NADP in the cytosol. rxn07573 (EC 1.1.1.-), encoded by ctrd:SOTOND1_00247.

Drug metabolism - other enzymes
- 6-Thioinosine 5'-monophosphate + H2O + NAD <=> 6-Thioxanthine 5'-monophosphate + NADH + H+ in the cytosol. 6-thioinosine 5'-monophosphate:NAD+ oxidoreductase (EC 1.1.1.205), encoded by tth:TT_C0064.
- 5'-Deoxy-5-fluorocytidine + H2O + H+ <=> Doxifluridine + NH3 in the cytosol. 5'-deoxy-5-fluorocytidine aminohydrolase (EC 3.5.4.5), encoded by dau:Daud_2046.

Sphingolipid metabolism
- Sulfatide + H2O <=> Cerebroside + Sulfate + H+ in the cytosol. Sulfatide sulfohydrolase (EC 3.1.6.1, 3.1.6.8), encoded by vir:X953_15095.

Steroid hormone biosynthesis
- Estrone 3-sulfate + H2O => Estrone + Sulfate + H+ in the cytosol. Estrone 3-sulfate sulfohydrolase (EC 3.1.6.1, 3.1.6.2), encoded by vir:X953_15095.

Pentose and glucuronate interconversions
- 2-Dehydro-3-deoxy-D-xylonate <=> Glycolaldehyde + Pyruvate in the cytosol. 2-Dehydro-3-Deoxy-D-Pentonate Glycolaldehyde-Lyase (Pyruvate-Forming) (EC 4.1.2.28), encoded by cii:CIMIT_11875.
- UTP + Glucose-1-phosphate <=> PPi + UDP-glucose in the cytosol. UTP:alpha-D-glucose-1-phosphate uridylyltransferase (EC 2.7.7.9), no gene assigned.

Glutathione metabolism
- R-S-Cysteinylglycine + H2O <=> R-S-Alanine + Glycine in the cytosol. Cytosol Aminopeptidase (EC 3.4.11.1, 3.4.11.2, 3.4.11.23), encoded by tid:Thein_1728 or ctrp:L11322_00047.
- Cys-Gly + H2O <=> L-Cysteine + Glycine in the cytosol. L-cysteinylglycine dipeptidase (EC 3.4.11.1, 3.4.11.2, 3.4.11.23), encoded by tid:Thein_1728 or ctrp:L11322_00047.

Ether lipid metabolism
- Plasmenylethanolamine + H2O <=> Aminoethanol + 2-Acyl-1-(1-alkenyl)-sn-glycero-3-phosphate + H+ in the cytosol. R07385 (EC 3.1.4.4), encoded by cto:CTL2C_398 or ctrr:L225667R_00158.

Histidine metabolism
- phosphoribulosylformimino-AICAR-phosphate + L-Glutamine => D-erythro-imidazol-glycerol-phosphate + L-Glutamate + H+ + AICAR in the cytosol. GLUTAMIDOTRANS-RXN (EC 2.4.2.-, 4.1.3.-, 4.3.2.10), encoded by rsy:RSUY_05230.

C5-Branched dibasic acid metabolism
- Itaconate + ATP + CoA <=> Itaconyl-CoA + ADP + Phosphate in the cytosol. Itaconate--CoA ligase (ADP-forming) (EC 6.2.1.5), encoded by ctrp:L11322_00874 or cty:CTR_8291.

Phenylpropanoid biosynthesis
- 4-Coumarate + H+ => 4-Vinylphenol + CO2 in the cytosol. phenylacrylic acid decarboxylase (EC 4.1.1.-), encoded by cta:CTA_0240.
- Caffeate + H+ => 3,4-Dihydroxystyrene + CO2 in the cytosol. rxn02415 (EC 4.1.1.-), encoded by cta:CTA_0240.

superpathway of (Kdo)2-lipid A biosynthesis
- D-Ribulose5-phosphate <=> D-Arabinose5-phosphate in the cytosol. D-Arabinose-5-Phosphate Aldose-Ketose-Isomerase (EC 5.3.1.13), encoded by ctb:CTL0656.

Vitamin B6 metabolism
- 4-(Phosphonooxy)-threonine + NAD <=> 2-Amino-3-oxo-4-phosphonooxybutyrate + NADH + H+ in the cytosol. NAD-dependent threonine 4-phosphate dehydrogenase (EC 1.1.1.262), encoded by rhj:HZY79_12550.
- H+ + 2-Amino-3-oxo-4-phosphonooxybutyrate => 3-Amino-2-oxopropyl phosphate + CO2 in the cytosol. rxn05116, encoded by rhj:HZY79_12550.

Benzoate degradation
- 3-Hydroxypimelyl-CoA + NAD <=> 3-Ketopimelyl-CoA + NADH + H+ in the cytosol. 3-hydroxypimeloyl-CoA:NAD+ oxidoreductase (EC 1.1.1.259), encoded by cpau:EHF44_27625.

Fatty Acid Degradation
- (S)-3-Hydroxybutyryl-CoA + NAD <=> Acetoacetyl-CoA + NADH + H+ in the cytosol. Long-Chain-3-Hydroxyacyl-Coa Dehydrogenase (EC 1.1.1.211, 1.1.1.35), encoded by cpau:EHF44_27625.

D-Glutamine and D-glutamate metabolism
- ATP + L-Alanine + UDP-MurNAc => ADP + Phosphate + H+ + UDP-N-acetylmuramoyl-L-alanine in the cytosol. UDP-N-acetylmuramate:L-alanine ligase (ADP-forming) (EC 6.3.2.8), encoded by ctrp:L11322_00811.
- UDP-N-acetylmuramoyl-L-alanine + D-Glutamate + ATP => UDP-N-acetylmuramoyl-L-alanyl-D-glutamate + ADP + Phosphate + H+ in the cytosol. UDP-N-acetylmuramoyl-L-alanine:D-glutamate ligase(ADP-forming) (EC 6.3.2.9), encoded by ctlj:L1115_00807.

Limonene and pinene degradation
- Perillyl alcohol + NAD <=> Perillaldehyde + NADH + H+ in the cytosol. Perillyl-alcohol:NAD+ oxidoreductase (EC 1.1.1.144), encoded by ag:AAC25032.

Valine, leucine and isoleucine biosynthesis
- L-Isoleucine + H2O + NAD <=> 3MOP + NADH + NH3 + H+ in the cytosol. L-Isoleucine:NAD+ oxidoreductase(deaminating) (EC 1.4.1.9), encoded by ctrp:L11322_00822.
- Pyruvate + H+ + 2-Oxobutyrate <=> CO2 + 2-Aceto-2-hydroxybutanoate in the cytosol. Pyruvate:2-Oxobutanoate Acetaldehydetransferase (Decarboxylating) (EC 2.2.1.6), no gene assigned.

Biosynthesis of ansamycins
- Aminofructose 6-phosphate + ribose-5-phosphate <=> Iminoerythrose 4-phosphate + Sedoheptulose7-phosphate in the cytosol. 1-deoxy-1-imino-D-erythrose 4-phosphate synthase (EC 2.2.1.1), encoded by ctrd:SOTOND1_00804.

Kdo transfer to lipid IVA III (Chlamydia)
- CMP-KDO + kdo2-lipid iva <=> Kdo3-lipid IVA + CMP + H+ in the cytosol. Cmp-3-Deoxy-D-Manno-Oct-2-Ulosonate:(Kdo)2-Lipid Iva 3-Deoxy-D-Manno-Oct-2-Ulosonate Transferase [(2->8) Glycosidic Bond-Forming] (EC 2.4.99.14), encoded by ctll:L1440_00213.

nitrogen fixation II (flavodoxin)
- N2 + 6 Reduced-flavodoxins + H2O + ATP + 7 H+ <=> 6 Oxidized-flavodoxins + ADP + Phosphate + 2 NH3 in the cytosol. Reduced Flavodoxin:Dinitrogen Oxidoreductase (Atp-Hydrolysing) (EC 1.19.6.1), no gene assigned.

nitrate reduction I (denitrification)
- Nitrite [extracellular] + Nitrate [extracellular] <=> Nitrite [cytosol] + Nitrate [cytosol]. Trans-Rxn0-239.Cp, no gene assigned.

iron reduction and absorption
- 2 Fe2+ [extracellular] <=> 2 Fe2+ [cytosol]. RXN-9458.ce, no gene assigned.

assimilatory sulfate reduction II
- 6 Oxidized-ferredoxins + 3 H2O + H2S <=> 6 Reduced-ferredoxins + 6 H+ + Sulfite in the cytosol. SULFITE-REDUCTASE-FERREDOXIN-RXN (EC 1.8.7.1), no gene assigned.

hydrogen production I
- 2 H2 + NAD + 2 Oxidized-ferredoxins <=> NADH + 3 H+ + 2 Reduced-ferredoxins in the cytosol. bifurcating [FeFe] hydrogenase (EC 1.12.1.4), no gene assigned.

nitrogen fixation I (ferredoxin)
- 16 H2O + 16 ATP + N2 + 8 Reduced-ferredoxins <=> 16 ADP + 16 Phosphate + 2 NH3 + 6 H+ + H2 + 8 Oxidized-ferredoxins in the cytosol. NITROGENASE-RXN (EC 1.18.6.1), no gene assigned.

formaldehyde assimilation I (serine pathway)
- 2 H2O + Acetyl-CoA => CoA + Glyoxalate + 5 H+ in the cytosol. RXN-2802, no gene assigned.

nitrite-dependent anaerobic methane oxidation
- 2 NO <=> O2 + N2 in the cytosol. R09996, no gene assigned.

L-lysine biosynthesis I
- Pyruvate + L-Aspartate4-semialdehyde => Dihydrodipicolinate + 2 H2O + H+ in the cytosol. L-Aspartate-4-Semialdehyde Hydro-Lyase (Adding Pyruvate And Cyclizing) (EC 4.2.1.52), no gene assigned.

L-methionine biosynthesis IV (archaea)
- 3 H+ + H2S + L-Aspartate4-semialdehyde + 2 Reduced-ferredoxins <=> H2O + Homocysteine + 2 Oxidized-ferredoxins in the cytosol. rxn41427_c (EC 2.8.1.m), no gene assigned.